Pathway: Valine, leucine and isoleucine degradation - Brachybacterium sp. P6-10-X1
KEGG pathway brx00280
Organism: Brachybacterium sp. P6-10-X1 (Prokaryotes > Bacteria > Actinomycetota > Brachybacterium)
Projected from a reference pathway through KEGG orthologs, so not all of it need apply to this organism.
Only part of this genome's gene assignments is listed here.
Class: Metabolism > Amino acid metabolism

## Reactions
  L-Leucine <=> 4-Methyl-2-oxopentanoate. L-Leucine + 2-Oxoglutarate <=> 4-Methyl-2-oxopentanoate + L-Glutamate (R01090, EC 2.6.1.42). Catalysed by branched-chain amino acid aminotransferase: BH708_05365.
  4-Methyl-2-oxopentanoate + Thiamin diphosphate => 3-Methyl-1-hydroxybutyl-ThPP. 4-Methyl-2-oxopentanoate + Thiamin diphosphate <=> 3-Methyl-1-hydroxybutyl-ThPP + CO2 (R07601, EC 1.2.4.4). Catalysed by 2-oxoisovalerate dehydrogenase E1 component subunit alpha: BH708_09315, BH708_13575; 2-oxoisovalerate dehydrogenase E1 component subunit beta: BH708_09310, BH708_13580.
  3-Methyl-1-hydroxybutyl-ThPP + Enzyme N6-(lipoyl)lysine <=> [Dihydrolipoyllysine-residue (2-methylpropanoyl)transferase] S-(3-methylbutanoyl)dihydrolipoyllysine + Thiamin diphosphate (R07602, EC 1.2.4.4). Catalysed by 2-oxoisovalerate dehydrogenase E1 component subunit alpha: BH708_09315, BH708_13575; 2-oxoisovalerate dehydrogenase E1 component subunit beta: BH708_09310, BH708_13580.
  [Dihydrolipoyllysine-residue (2-methylpropanoyl)transferase] S-(3-methylbutanoyl)dihydrolipoyllysine => 3-Methylbutanoyl-CoA + Enzyme N6-(dihydrolipoyl)lysine. 3-Methylbutanoyl-CoA + Enzyme N6-(dihydrolipoyl)lysine <=> CoA + [Dihydrolipoyllysine-residue (2-methylpropanoyl)transferase] S-(3-methylbutanoyl)dihydrolipoyllysine (R04097, EC 2.3.1.168). Catalysed by 2-oxoisovalerate dehydrogenase E2 component (dihydrolipoyl transacylase): BH708_09305, BH708_13585.
  Enzyme N6-(dihydrolipoyl)lysine => Enzyme N6-(lipoyl)lysine. Enzyme N6-(dihydrolipoyl)lysine + NAD+ <=> Enzyme N6-(lipoyl)lysine + NADH + H+ (R07618, EC 1.8.1.4). Catalysed by dihydrolipoyl dehydrogenase: BH708_03655.
  Propanoyl-CoA => (S)-Methylmalonyl-CoA. ATP + Propanoyl-CoA + HCO3- <=> ADP + Orthophosphate + (S)-Methylmalonyl-CoA (R01859, EC 6.4.1.3). Catalysed by acetyl-CoA/propionyl-CoA/long-chain acyl-CoA carboxylase, biotin carboxylase, biotin carboxyl carrier protein: BH708_06795; propionyl-CoA/long-chain acyl-CoA carboxylase carboxyl transferase subunit: BH708_06775.
  3-Methyl-2-oxobutanoic acid + Thiamin diphosphate => 2-Methyl-1-hydroxypropyl-ThPP. 3-Methyl-2-oxobutanoic acid + Thiamin diphosphate <=> 2-Methyl-1-hydroxypropyl-ThPP + CO2 (R07599, EC 1.2.4.4). Catalysed by 2-oxoisovalerate dehydrogenase E1 component subunit alpha: BH708_09315, BH708_13575; 2-oxoisovalerate dehydrogenase E1 component subunit beta: BH708_09310, BH708_13580.
  2-Methyl-1-hydroxypropyl-ThPP + Enzyme N6-(lipoyl)lysine <=> [Dihydrolipoyllysine-residue (2-methylpropanoyl)transferase] S-(2-methylpropanoyl)dihydrolipoyllysine + Thiamin diphosphate (R07600, EC 1.2.4.4). Catalysed by 2-oxoisovalerate dehydrogenase E1 component subunit alpha: BH708_09315, BH708_13575; 2-oxoisovalerate dehydrogenase E1 component subunit beta: BH708_09310, BH708_13580.
  (S)-3-Methyl-2-oxopentanoic acid + Thiamin diphosphate => 2-Methyl-1-hydroxybutyl-ThPP. (S)-3-Methyl-2-oxopentanoic acid + Thiamin diphosphate <=> 2-Methyl-1-hydroxybutyl-ThPP + CO2 (R07603, EC 1.2.4.4). Catalysed by 2-oxoisovalerate dehydrogenase E1 component subunit alpha: BH708_09315, BH708_13575; 2-oxoisovalerate dehydrogenase E1 component subunit beta: BH708_09310, BH708_13580.
  Enzyme N6-(lipoyl)lysine + 2-Methyl-1-hydroxybutyl-ThPP => [Dihydrolipoyllysine-residue (2-methylpropanoyl)transferase] S-(2-methylbutanoyl)dihydrolipoyllysine + Thiamin diphosphate. 2-Methyl-1-hydroxybutyl-ThPP + Enzyme N6-(lipoyl)lysine <=> [Dihydrolipoyllysine-residue (2-methylpropanoyl)transferase] S-(2-methylbutanoyl)dihydrolipoyllysine + Thiamin diphosphate (R07604, EC 1.2.4.4). Catalysed by 2-oxoisovalerate dehydrogenase E1 component subunit alpha: BH708_09315, BH708_13575; 2-oxoisovalerate dehydrogenase E1 component subunit beta: BH708_09310, BH708_13580.
  [Dihydrolipoyllysine-residue (2-methylpropanoyl)transferase] S-(2-methylbutanoyl)dihydrolipoyllysine => (S)-2-Methylbutanoyl-CoA + Enzyme N6-(dihydrolipoyl)lysine. (S)-2-Methylbutanoyl-CoA + Enzyme N6-(dihydrolipoyl)lysine <=> CoA + [Dihydrolipoyllysine-residue (2-methylpropanoyl)transferase] S-(2-methylbutanoyl)dihydrolipoyllysine (R03174, EC 2.3.1.168). Catalysed by 2-oxoisovalerate dehydrogenase E2 component (dihydrolipoyl transacylase): BH708_09305, BH708_13585.
  Acetyl-CoA <=> Acetoacetyl-CoA. 2 Acetyl-CoA <=> CoA + Acetoacetyl-CoA (R00238, EC 2.3.1.9). Catalysed by acetyl-CoA C-acetyltransferase: BH708_08260, BH708_12180, BH708_12810.
  [Dihydrolipoyllysine-residue (2-methylpropanoyl)transferase] S-(2-methylpropanoyl)dihydrolipoyllysine => 2-Methylpropanoyl-CoA + Enzyme N6-(dihydrolipoyl)lysine. 2-Methylpropanoyl-CoA + Enzyme N6-(dihydrolipoyl)lysine <=> CoA + [Dihydrolipoyllysine-residue (2-methylpropanoyl)transferase] S-(2-methylpropanoyl)dihydrolipoyllysine (R02662, EC 2.3.1.168). Catalysed by 2-oxoisovalerate dehydrogenase E2 component (dihydrolipoyl transacylase): BH708_09305, BH708_13585.
  (S)-Methylmalonate semialdehyde => Methylmalonate. (S)-Methylmalonate semialdehyde + NAD+ + H2O <=> Methylmalonate + NADH + H+ (R03869, EC 1.2.1.3). Catalysed by aldehyde dehydrogenase (NAD+): BH708_14650.
  Acetoacetate <=> Acetoacetyl-CoA. Succinyl-CoA + Acetoacetate <=> Succinate + Acetoacetyl-CoA (R00410, EC 2.8.3.5). Catalysed by 3-oxoacid CoA-transferase subunit A: BH708_12185.
  L-Valine <=> 3-Methyl-2-oxobutanoic acid. L-Valine + 2-Oxoglutarate <=> 3-Methyl-2-oxobutanoic acid + L-Glutamate (R01214, EC 2.6.1.42). Catalysed by branched-chain amino acid aminotransferase: BH708_05365.
  2-Methyl-3-oxopropanoate => Propanoyl-CoA. 2-Methyl-3-oxopropanoate + CoA + NAD+ <=> Propanoyl-CoA + CO2 + NADH + H+ (R00922, EC 1.2.1.27). Catalysed by malonate-semialdehyde dehydrogenase (acetylating) / methylmalonate-semialdehyde dehydrogenase: BH708_13805.
  L-Isoleucine <=> (S)-3-Methyl-2-oxopentanoic acid. L-Isoleucine + 2-Oxoglutarate <=> (S)-3-Methyl-2-oxopentanoic acid + L-Glutamate (R02199, EC 2.6.1.42). Catalysed by branched-chain amino acid aminotransferase: BH708_05365.
